One subsystem of EMBL GEMs Dehalobacterium formicoaceticum DMC, a genome-scale metabolic model of Dehalobacterium formicoaceticum DMC: 5 reactions and 7 genes.
The model file names no subsystems; reactions are grouped by the subsystem or pathway that their identifiers have in BiGG, VMH, KEGG or MetaCyc, so a group may be only a fragment of its pathway.

1. Alanine racemase, EC 5.1.1.1
   L-Alanine <=> D-Alanine  (cytosol)
   Genes: WP_089609268.1 or WP_089612462.1

2. L-alanine transaminase, EC 2.6.1.2
   2-Oxoglutarate + L-Alanine <=> L-Glutamate + Pyruvate  (cytosol)
   Genes: WP_089611855.1

3. Aspartate transaminase, EC 2.6.1.1
   2-Oxoglutarate + L-Aspartate <=> L-Glutamate + Oxaloacetate  (cytosol)
   Genes: WP_089608854.1 or WP_089609238.1

4. E L-alanine-alpha-keto acid aminotransferase, EC 2.6.1.12
   L-Alanine + Oxaloacetate <=> L-Aspartate + Pyruvate  (cytosol)
   Genes: WP_089608867.1

5. Aspartate semialdehyde dehydrogenase  irreversible, EC 1.2.1.11
   4-Phospho-L-aspartate + H+ + NADPH => L-Aspartate 4-semialdehyde + NADP+ + Phosphate  (cytosol)
   Genes: WP_089611986.1

Subsystem: Alanine and Aspartate Metabolism